Lactobacillus plantarum strain Nizo2256 (Tjmoutinho/Lactobacillus): Pentose phosphate pathway
Organism: Lactiplantibacillus plantarum
13 reactions and 17 genes.
The model file names no subsystems; reactions are grouped by the subsystem or pathway that their identifiers have in BiGG, VMH, KEGG or MetaCyc, so a group may be only a fragment of its pathway.

- ATP + D-Ribose ⇌ ADP + H+ + ribose-5-phosphate in the cytosol. ATP:D-ribose 5-phosphotransferase (EC 2.7.1.15), encoded by 1590_._227_._peg_._1197 or 1590_._227_._peg_._2719.
- ATP + ribose-5-phosphate ⇌ AMP + H+ + PRPP in the cytosol. ATP:D-ribose-5-phosphate diphosphotransferase (EC 2.7.6.1), encoded by 1590_._227_._peg_._1867 or 1590_._227_._peg_._290.
- Glyceraldehyde3-phosphate + Sedoheptulose7-phosphate ⇌ ribose-5-phosphate + D-Xylulose5-phosphate in the cytosol. Sedoheptulose-7-phosphate:D-glyceraldehyde-3-phosphate glycolaldehyde transferase (EC 2.2.1.1), encoded by 1590_._227_._peg_._2088.
- Ribose 1-phosphate ⇌ ribose-5-phosphate in the cytosol. D-Ribose 1,5-phosphomutase (EC 5.4.2.2, 5.4.2.7), encoded by 1590_._227_._peg_._2771 or 1590_._227_._peg_._2807.
- D-Ribulose5-phosphate ⇌ D-Xylulose5-phosphate in the cytosol. D-Ribulose-5-phosphate 3-epimerase (EC 5.1.3.1), encoded by 1590_._227_._peg_._1345 or 1590_._227_._peg_._2196.
- Phosphate + D-Xylulose5-phosphate → H2O + Glyceraldehyde3-phosphate + Acetylphosphate in the cytosol. D-Xylulose 5-phosphate D-glyceraldehyde-3-phosphate-lyase (adding phosphate; acetyl-phosphate-forming) (EC 4.1.2.22, 4.1.2.9), encoded by 1590_._227_._peg_._995.
- Glyceraldehyde3-phosphate + Sedoheptulose7-phosphate ⇌ D-fructose-6-phosphate + D-Erythrose4-phosphate in the cytosol. sedoheptulose-7-phosphate:D-glyceraldehyde-3-phosphate glyceronetransferase (EC 2.2.1.2), encoded by 1590_._227_._peg_._2476.
- ATP + 2-keto-3-deoxygluconate ⇌ ADP + H+ + 2-Keto-3-deoxy-6-phosphogluconate in the cytosol. ATP:2-dehydro-3-deoxy-D-gluconate 6-phosphotransferase (EC 2.7.1.178, 2.7.1.45), encoded by 1590_._227_._peg_._2846.
- ADP + H+ + deoxyribose-5-phosphate ⇌ ATP + Thyminose in the cytosol. Deoxyribokinase (EC 2.7.1.15), encoded by 1590_._227_._peg_._1197 or 1590_._227_._peg_._2719.
- ATP + GLCN ⇌ ADP + H+ + 6-Phospho-D-gluconate in the cytosol. ATP:D-Gluconate 6-phosphotransferase (EC 2.7.1.12), encoded by 1590_._227_._peg_._1147 or 1590_._227_._peg_._1147.
- NADP + 6-Phospho-D-gluconate → NADPH + CO2 + D-Ribulose5-phosphate in the cytosol. 6-Phospho-D-gluconate:NADP+ 2-oxidoreductase (decarboxylating) (EC 1.1.1.351, 1.1.1.44), encoded by 1590_._227_._peg_._1148 or 1590_._227_._peg_._610.
- NADP + beta-D-Glucose 6-phosphate ⇌ NADPH + H+ + 6-phospho-D-glucono-1-5-lactone in the cytosol. beta-D-Glucose-6-phosphate:NADP+ 1-oxoreductase (EC 1.1.1.49), encoded by 1590_._227_._peg_._1013.
- H2O + 6-phospho-D-glucono-1-5-lactone → H+ + 6-Phospho-D-gluconate in the cytosol. 6-Phospho-D-glucono-1,5-lactone lactonohydrolase (EC 3.1.1.31), encoded by 1590_._227_._peg_._2266.

Genes: 1590_._227_._peg_._1197, 1590_._227_._peg_._2719, 1590_._227_._peg_._2846, 1590_._227_._peg_._1345, 1590_._227_._peg_._2196, 1590_._227_._peg_._2266, 1590_._227_._peg_._2476, 1590_._227_._peg_._1867, 1590_._227_._peg_._290, 1590_._227_._peg_._1148, 1590_._227_._peg_._610, 1590_._227_._peg_._995, 1590_._227_._peg_._2088, 1590_._227_._peg_._1147, 1590_._227_._peg_._1013, 1590_._227_._peg_._2771, 1590_._227_._peg_._2807